One subsystem of SRR9275086.asm1 (Gibbons-Lab/2021_microbiome_course_data), a genome-scale metabolic model of an organism or community that the file does not name: 13 reactions and 9 genes.
The model file names no subsystems; reactions are grouped by the subsystem or pathway that their identifiers have in BiGG, VMH, KEGG or MetaCyc, so a group may be only a fragment of its pathway.

1. Acetylornithine deacetylase, EC 3.5.1.14, 3.5.1.16
   N2-Acetyl-L-ornithine + H2O => Acetate + L Ornithine  (cytosol)
   Genes: k141_47_243

2. Ornithine carbamoyltransferase, EC 2.1.3.3
   Carbamoyl phosphate + L Ornithine <=> L-Citrulline + H+ + Phosphate  (cytosol)
   Genes: k141_48_43

3. Ornithine transacetylase, EC 2.3.1.35
   N2-Acetyl-L-ornithine + L-Glutamate <=> N-Acetyl-L-glutamate + L Ornithine  (cytosol)
   Genes: k141_48_46

4. Dihydroxy acid dehydratase  2 3 dihydroxy 3 methylpentanoate
   (R)-2,3-Dihydroxy-3-methylpentanoate => R 2 Oxo 3 methylpentanoate + H2O  (cytosol)
   Genes: k141_47_546

5. Isoleucine dehydrogenase, EC 1.4.1.20, 1.4.1.9
   H2O + L-Isoleucine + NAD+ <=> R 2 Oxo 3 methylpentanoate + H+ + NADH + Ammonium  (cytosol)

6. Imidazole glycerol 3 phosphate synthase, EC 2.4.2.-, 4.1.3.-
   L-Glutamine + 5-[(5-phospho-1-deoxyribulos-1-ylamino)methylideneamino]-1-(5-phosphoribosyl)imidazole-4-carboxamide => 5-Amino-1-(5-Phospho-D-ribosyl)imidazole-4-carboxamide + D-erythro-1-(Imidazol-4-yl)glycerol 3-phosphate + L-Glutamate + H+  (cytosol)
   Genes: k141_29_137 or (k141_28_210 and k141_29_137)

7. Imidazoleglycerol phosphate dehydratase, EC 4.2.1.19
   D-erythro-1-(Imidazol-4-yl)glycerol 3-phosphate => H2O + 3-(Imidazol-4-yl)-2-oxopropyl phosphate  (cytosol)
   Genes: k141_28_212

8. L methionine R oxide reductase  trdrd
   L methionine R oxide + Reduced thioredoxin => H2O + L-Methionine + Oxidized thioredoxin  (cytosol)

9. L methionine S oxide reductase  trdrd, EC 1.8.4.13, 1.8.4.14
   L Methionine S oxide + Reduced thioredoxin => H2O + L-Methionine + Oxidized thioredoxin  (cytosol)

10. Phosphoribosyl AMP cyclohydrolase, EC 3.5.4.19
   H2O + 1-(5-Phosphoribosyl)-AMP => 1-(5-Phosphoribosyl)-5-[(5-phosphoribosylamino)methylideneamino]imidazole-4-carboxamide  (cytosol)
   Genes: k141_29_138

11. Sulfinoalanine decarboxylase, EC 4.1.1.15, 4.1.1.29
   L-Cysteate + H+ => CO2 + Taurine  (cytosol)

12. O succinylhomoserine lyase  methanethiol, EC 4.2.99.9
   Methanethiol + O-Succinyl-L-homoserine => H+ + L-Methionine + Succinate  (cytosol)
   Genes: k141_47_512

13. Tryptophanase  L cysteine, EC 4.4.1.1, 4.4.1.28, 4.4.1.8
   L-Cysteine + H2O => Hydrogen sulfide + Ammonium + Pyruvate  (cytosol)
   Genes: k141_47_512

Genes: k141_47_243, k141_47_546, k141_29_137, k141_28_210, k141_28_212, k141_48_43, k141_48_46, k141_29_138, k141_47_512

Subsystem: Amino acids and related molecules